Vitamin B6 metabolism in Saccharomyces cerevisiae
Subsystem of Saccharomyces_cerevisiae_(baker's_yeast)_SEED_model (yw595/SEED), a genome-scale metabolic model of Saccharomyces cerevisiae. It holds 10 reactions and 3 genes.
The model file names no subsystems; reactions are grouped by the subsystem or pathway that their identifiers have in BiGG, VMH, KEGG or MetaCyc, so a group may be only a fragment of its pathway.

reaction | equation | compartment | EC | gene rule | PMID
Pyridoxine:oxygen oxidoreductase (deaminating) | O2 + Pyridoxol -> H2O2 + Pyridoxal | cytosol | 1.1.3.12 | PDX3 [YBR035C] | -
ATP:pyridoxal 5'-phosphotransferase | ATP + Pyridoxal <-> ADP + Pyridoxal phosphate | cytosol | 2.7.1.35 | unknown gene | -
O-Phospho-4-hydroxy-L-threonine:2-oxoglutarate aminotransferase | 2-Oxoglutarate + 4-(Phosphonooxy)-threonine <-> L-Glutamate + 2-Oxo-3-hydroxy-4-phosphobutanoate | cytosol | 2.6.1.52 | SER1 [YOR184W] | -
O-Phospho-4-hydroxy-L-threonine phospho-lyase (adding water) | H2O + 4-(Phosphonooxy)-threonine -> Phosphate + H+ + 4-Hydroxy-L-threonine | cytosol | 4.2.3.1 | THR4 [YCR053W] | -
ATP:pyridoxal 5'-phosphotransferase | ATP + Pyridoxol <-> ADP + Pyridoxine phosphate | cytosol | 2.7.1.-, 2.7.1.35 | unknown gene | -
Pyridoxine 5-phosphate:oxygen oxidoreductase (deaminating) | O2 + Pyridoxine phosphate -> Pyridoxal phosphate + H2O2 | cytosol | 1.4.3.5 | PDX3 [YBR035C] | -
Pyridoxamine-5'-phosphate:oxygen oxidoreductase (deaminating) | H2O + O2 + Pyridoxamine phosphate -> NH3 + Pyridoxal phosphate + H2O2 | cytosol | 1.4.3.5 | (PDX3 [YBR035C]) or (PDX3 [YBR035C]) | -
Pyridoxamine:oxygen oxidoreductase (deaminating) | H2O + O2 + PM -> NH3 + H2O2 + Pyridoxal | cytosol | 1.4.3.5 | PDX3 [YBR035C] | -
ATP:pyridoxal 5'-phosphotransferase | ATP + PM <-> ADP + Pyridoxamine phosphate | cytosol | 2.7.1.35 | unknown gene | -
pyridoxamine-5'-phosphate phosphohydrolase | H2O + Pyridoxamine phosphate -> Phosphate + H+ + PM | cytosol | 3.1.3.74 | unknown gene | -

Genes: PDX3, SER1, THR4